Pentose phosphate pathway in Staphylococcus aureus subsp aureus Mu3
Subsystem of AGORA2 Staphylococcus aureus subsp aureus Mu3, a genome-scale metabolic model of Staphylococcus aureus subsp aureus Mu3, version 2.01. It holds 20 reactions and 19 genes.

1. Deoxyribokinase (DRBK), EC 2.7.1.15
   ATP + 2-deoxy-D-ribose -> 2-deoxy-D-ribose 5-phosphate(2-) + ADP + proton  (cytosol)
   Genes: SAHV_RS01375

2. 2-Deoxy-D-ribose-5-phosphate acetaldehyde-lyase (DRPAr), EC 4.1.2.4
   2-deoxy-D-ribose 5-phosphate(2-) <-> Acetaldehyde + Glyceraldehyde 3-phosphate  (cytosol)
   Genes: SAHV_RS11550 or SAHV_RS00690

3. Transaldolase (TALA), EC 2.2.1.2
   Glyceraldehyde 3-phosphate + Sedoheptulose 7-phosphate <-> D-Erythrose 4-phosphate + D-Fructose 6-phosphate  (cytosol)
   Genes: 418127.6.1813_41.peg

4. Sedoheptulose 1,7-bisphosphate D-glyceraldehyde-3-phosphate-lyase (FBA3), EC 4.1.2.13
   Sedoheptulose 1,7-bisphosphate <-> Dihydroxyacetone phosphate + D-Erythrose 4-phosphate  (cytosol)
   Genes: SAHV_RS11485 or SAHV_RS14070

5. Transketolase (TKT2), EC 2.2.1.1
   D-Erythrose 4-phosphate + D-xylulose 5-phosphate(2-) <-> D-Fructose 6-phosphate + Glyceraldehyde 3-phosphate  (cytosol)
   Genes: 418127.6.1360_42.peg

6. Transketolase (TKT1), EC 2.2.1.1
   alpha-D-Ribose 5-phosphate + D-xylulose 5-phosphate(2-) <-> Glyceraldehyde 3-phosphate + Sedoheptulose 7-phosphate  (cytosol)
   Genes: 418127.6.1360_42.peg

7. ATPSedoheptulose 7-phosphate 1-phosphotransferase (PFK_3), EC 2.7.1.11
   ATP + Sedoheptulose 7-phosphate -> ADP + proton + Sedoheptulose 1,7-bisphosphate  (cytosol)
   Genes: SAHV_RS08975

8. 2-Deoxy-D-Ribose 1-Phosphate 1, 5-Phosphomutase Ec:5.4.2.7 (r0570)
   2-Deoxy-D-ribose 1-phosphate <-> 2-deoxy-D-ribose 5-phosphate(2-)  (cytosol)
   Genes: SAHV_RS00695

9. glucose 6-phosphate dehydrogenase (G6PDH2)
   D-Glucose 6-phosphate + Nicotinamide adenine dinucleotide phosphate -> 6-phospho-D-glucono-1,5-lactone + proton + Nicotinamide adenine dinucleotide phosphate - reduced  (cytosol)
   Genes: SAHV_RS07980

10. 6-Phosphogluconolactonase (PGL), EC 3.1.1.31
   6-phospho-D-glucono-1,5-lactone + Water -> 6-Phospho-D-gluconate + proton  (cytosol)
   Genes: 418127.6.1961_32.peg

11. Phosphogluconate Dehydrogenase (GND), EC 1.1.1.351, 1.1.1.44
   6-Phospho-D-gluconate + Nicotinamide adenine dinucleotide phosphate -> Carbon dioxide + Nicotinamide adenine dinucleotide phosphate - reduced + D-ribulose 5-phosphate(2-)  (cytosol)
   Genes: 418127.6.1536_18.peg

12. Ribulose 5-Phosphate 3-Epimerase (RPE), EC 5.1.3.1
   D-ribulose 5-phosphate(2-) <-> D-xylulose 5-phosphate(2-)  (cytosol)
   Genes: SAHV_RS06450

13. Ribose-5-Phosphate Isomerase (RPI), EC 5.3.1.6
   alpha-D-Ribose 5-phosphate <-> D-ribulose 5-phosphate(2-)  (cytosol)
   Genes: SAHV_RS12595

14. gluconokinase (GNK), EC 2.7.1.12
   ATP + D-gluconate -> 6-Phospho-D-gluconate + ADP + proton  (cytosol)
   Genes: SAHV_RS13530

15. Phosphopentomutase (PPM), EC 5.4.2.-, 5.4.2.2, 5.4.2.7
   alpha-D-Ribose 1-phosphate <-> alpha-D-Ribose 5-phosphate  (cytosol)
   Genes: SAHV_RS00695

16. Phosphoribosylpyrophosphate Synthetase (PRPPS), EC 2.7.6.1
   ATP + alpha-D-Ribose 5-phosphate <-> AMP + proton + 5-Phospho-alpha-D-ribose 1-diphosphate  (cytosol)
   Genes: SAHV_RS02610

17. Ribokinase (RBK), EC 2.7.1.15
   ATP + D-ribose -> ADP + proton + alpha-D-Ribose 5-phosphate  (cytosol)
   Genes: SAHV_RS01375

18. D-Ribulokinase (RBK_D), EC 2.7.1.47
   ATP + D-ribulose -> ADP + proton + D-ribulose 5-phosphate(2-)  (cytosol)
   Genes: SAHV_RS02950

19. L-ribulokinase (L-ribulose) (RBK_L1), EC 2.7.1.16
   ATP + L-Ribulose -> ADP + proton + L-Ribulose 5-phosphate  (cytosol)
   Genes: SAHV_RS02950

20. Xylitol Dehydrogenase (D-Xyulose-Forming) (XYLTD_Dr), EC 1.1.1.9
   Nicotinamide adenine dinucleotide + xylitol <-> proton + Nicotinamide adenine dinucleotide - reduced + D-xylulose  (cytosol)
   Genes: SAHV_RS01305 or SAHV_RS01285